AGORA2 Escherichia coli O104 H4 str Ec11 4987: Fructose and mannose metabolism
Organism: Escherichia coli O104 H4 str Ec11 4987
33 reactions and 53 genes.

reaction | equation | compartment | EC | gene rule | PMID
ADTLOR: Alditol:NADP+ 1-oxidoreductase | Glycitol + NADP+ <-> Aldose + H+ + NADPH | cytosol | - | WP_001058807.1 | -
ALDTLOR: Alditol:NAD+ 1-oxidoreductase | Glycitol + NAD+ <-> Aldose + H+ + NADH | cytosol | - | WP_001058807.1 | -
AGOR: alpha-D-Glucose:NADP+ 1-oxidoreductase | NADP+ + D-glucitol <-> D-glucose + H+ + NADPH | cytosol | - | WP_001058807.1 | -
XYLI2: xylose isomerase | D-glucose <-> D-Fructose | cytosol | 5.3.1.5 | (BAE69_RS11815 or WP_001149592.1) or (WP_000789986.1 or BAE69_RS14540) | -
DF2PP: D-Fructose 2-phosphate phosphatase | beta-D-Fructose 2-phosphate + H2O <-> D-Fructose + H+ + phosphate | cytosol | - | WP_001299673.1 | -
HEX7: Hexokinase (D-Fructose:ATP) | ATP + D-Fructose -> ADP + D-Fructose 6-phosphate + H+ | cytosol | 2.7.1.1, 2.7.1.4 | - | -
ADP1P: ADP:D-fructose-6-phosphate 1-phosphotransferase | ADP + D-Fructose 6-phosphate <-> AMP + D-Fructose 1,6-bisphosphate + H+ | cytosol | - | WP_000350265.1 or WP_000160872.1 or WP_001300603.1 or BAE69_RS13135 or BAE69_RS16165 | -
M1PD: mannitol-1-phosphate 5-dehydrogenase | D-Mannitol 1-phosphate + NAD+ <-> D-Fructose 6-phosphate + H+ + NADH | cytosol | 1.1.1.17 | (BAE69_RS12010 or WP_071589002.1 or WP_000645424.1 or WP_071525581.1 or WP_071524575.1) or (WP_071524575.1 or WP_071525581.1 or WP_071589002.1 or BAE69_RS12010 or WP_000645424.1) | -
MAN6PI: Mannose-6-Phosphate Isomerase | D-Mannose 6-phosphate <-> D-Fructose 6-phosphate | cytosol | 5.3.1.8 | WP_001170701.1 or BAE69_RS03425 or BAE69_RS00315 | -
SBTPD: sorbitol-6-phosphate dehydrogenase | NAD+ + D-Sorbitol 6-phosphate <-> D-Fructose 6-phosphate + H+ + NADH | cytosol | 1.1.1.140 | BAE69_RS06690 or BAE69_RS06690 | -
KHK: Ketohexokinase | ATP + D-Fructose -> ADP + D-Fructose 1-phosphate + H+ | cytosol | 2.7.1.3 | BAE69_RS14280 | -
FBA2: D-Fructose 1-Phosphate D-Glyceraldehyde-3-Phosphate-Lyase | D-Fructose 1-phosphate <-> Dihydroxyacetone phosphate + D-Glyceraldehyde | cytosol | 4.1.2.13 | BAE69_RS07920 | -
FCLPA: L-fuculose 1-phosphate aldolase | L-Fuculose 1-phosphate <-> Dihydroxyacetone phosphate + (S)-lactaldehyde | cytosol | 4.1.2.17 | BAE69_RS07225 or BAE69_RS09460 | -
RMPA: Rhamnulose-1-phosphate aldolase | L-Rhamnulose 1-phosphate <-> Dihydroxyacetone phosphate + (S)-lactaldehyde | cytosol | 4.1.2.19 | BAE69_RS13880 or WP_001179764.1 | -
TRIOK: Triokinase | ATP + D-Glyceraldehyde -> ADP + Glyceraldehyde 3-phosphate + H+ | cytosol | 2.7.1.28 | BAE69_RS19505 or WP_000706355.1 or WP_001299416.1 | -
AMPGPH: alpha-D-mannosyl-3-phosphoglycerate phosphohydrolase | 2-(alpha-D-Mannosyl)-3-phosphoglycerate + H2O <-> H+ + 2(alpha-D-Mannosyl)-D-glycerate + phosphate | cytosol | - | WP_000213425.1 | -
ETLPT: ATP:erythritol 4-phosphotransferase | ATP + Erythritol <-> ADP + D-Erythritol 4-phosphate | cytosol | - | WP_000136788.1 or BAE69_RS14005 | -
FBP26: Fructose-2, 6-Bisphosphate 2-Phosphatase | beta-D-fructofuranose 2,6-bisphosphate(4-) + H2O -> D-Fructose 6-phosphate + phosphate | cytosol | 3.1.3.46 | BAE69_RS19345 | -
FCI: L-fucose isomerase | L-fucose <-> L-fuculose | cytosol | 5.3.1.25 | WP_000724173.1 or BAE69_RS07235 | -
FCLK: L-fuculokinase | ATP + L-fuculose -> ADP + L-Fuculose 1-phosphate + H+ | cytosol | 2.7.1.51 | BAE69_RS07240 or WP_000808376.1 | -
FK: Fucokinase | ATP + L-fucose -> ADP + L-Fucose 1-phosphate + H+ | cytosol | 2.7.1.52 | WP_000091263.1 or BAE69_RS04030 | -
HEX4: Hexokinase (D-Mannose:ATP) | ATP + D-Mannose -> ADP + H+ + D-Mannose 6-phosphate | cytosol | 2.7.1.1, 2.7.1.7 | - | -
PMANM: Phosphomannomutase | D-Mannose 1-phosphate <-> D-Mannose 6-phosphate | cytosol | 5.4.2.8 | BAE69_RS03420 | -
MAN1PT2: Mannose-1-Phosphate Guanylyltransferase (GDP) | GDP + H+ + D-Mannose 1-phosphate -> GDP-alpha-D-mannose(2-) + phosphate | cytosol | 2.7.7.22 | BAE69_RS03425 or BAE69_RS03425 | -
GMAND: GDP-D-Mannose Dehydratase | GDP-alpha-D-mannose(2-) -> GDP-4-dehydro-6-deoxy-alpha-D-mannose(2-) + H2O | cytosol | 4.2.1.47 | WP_000048190.1 or BAE69_RS03445 | -
GFUCS: GDP-L-Fucose Synthase | GDP-4-dehydro-6-deoxy-alpha-D-mannose(2-) + H+ + NADPH -> GDP-L-fucose(2-) + NADP+ | cytosol | 1.1.1.271 | BAE69_RS03440 | -
MANA4: Alpha-galactosidase (EC 3.2.1.22) | H2O + mannotriose (beta-1,4) <-> D-Galactose + Melibiose | cytosol | 3.2.1.22 | BAE69_RS15020 | -
MNLP: mannitol 1 phosphatase | H2O + D-Mannitol 1-phosphate -> D-Mannitol + phosphate | cytosol | - | BAE69_RS22150 | -
RMI: L-rhamnose isomerase | L-Rhamnose <-> L-Rhamnulose | cytosol | 5.3.1.14 | (BAE69_RS13885 or WP_001325794.1) or (BAE69_RS13885 or WP_001325794.1) | -
RMK: rhamnulokinase | ATP + L-Rhamnulose -> ADP + H+ + L-Rhamnulose 1-phosphate | cytosol | 2.7.1.5 | WP_000144117.1 or BAE69_RS13890 | -
SCALDOR: salicylaldehyde:NAD+ oxidoreductase | H2O + NAD+ + Salicylaldehyde <-> 2 H+ + NADH + Salicylic acid, o-Hydroxybenzoic acid | cytosol | - | WP_001289162.1 or BAE69_RS10935 or WP_000799956.1 | -
SRBL1PR: L-sorbose 1-phosphate reductase | NADPH + L-Sorbose 1-phosphate <-> NADP+ + D-Sorbitol 6-phosphate | cytosol | 1.1.1.- | WP_000853221.1 | -
XYLOR: Xylitol:NADP+ oxidoreductase | NADP+ + xylitol <-> H+ + NADPH + aldehydo-D-xylose | cytosol | 1.1.1.179 | WP_001058807.1 | -